Mada85 (Talon-Jost/SynCom): L-aspartate degradation III (anaerobic)
Organism: an organism or community that the file does not name
4 reactions and 3 genes.

- NH3 + ATP + L-Glutamate => Phosphate + H+ + ADP + L-Glutamine in the cytosol. L-Glutamate:ammonia ligase (ADP-forming) (EC 6.3.1.2), encoded by gnl_DSMZ_unitig_0_quiver_consensus_1327384_1325972 or gnl_DSMZ_unitig_0_quiver_consensus_1918864_1917548. KEGG R00253; MetaNetX MNXR100024.
- L-Aspartate => NH3 + Fumarate in the cytosol. L-Aspartate ammonia-lyase (EC 4.3.1.1), encoded by gnl_DSMZ_unitig_0_quiver_consensus_3124654_3123254. KEGG R00490; MetaNetX MNXR96099.
- NH3 + ATP + Undecaprenyl-diphospho-N-acetylmuramoyl-(N-acetylglucosamine)-L-alanyl-D-glutamyl-L-lysyl-D-alanyl-D-alanine => Phosphate + H+ + ADP + Undecaprenyl-diphospho-N-acetylmuramoyl-(N-acetylglucosamine)-L-alanyl-D-glutaminyl-L-lysyl-D-alanyl-D-alanine in the cytosol. glutamine synthetase, putative (EC 6.3.1.2), encoded by gnl_DSMZ_unitig_0_quiver_consensus_1327384_1325972 or gnl_DSMZ_unitig_0_quiver_consensus_1918864_1917548.
- NH3 + ATP + Undecaprenyl-diphospho-N-acetylmuramoyl--N-acetylglucosamine-L-ala-D-glu-meso-2-6-diaminopimeloyl-D-ala-D-ala => Phosphate + H+ + ADP + Undecaprenyl-diphospho-N-acetylmuramoyl-(N-acetylglucosamine)-L-alanyl-D-glutaminyl-meso-2,6-diaminopimeloyl-D-alanyl-D-alanine in the cytosol. glutamine synthetase, putative (EC 6.3.1.2), encoded by gnl_DSMZ_unitig_0_quiver_consensus_1327384_1325972 or gnl_DSMZ_unitig_0_quiver_consensus_1918864_1917548.

Genes: gnl_DSMZ_unitig_0_quiver_consensus_1327384_1325972, gnl_DSMZ_unitig_0_quiver_consensus_1918864_1917548, gnl_DSMZ_unitig_0_quiver_consensus_3124654_3123254